A KEGG organism pathway
Organism: Methanothermobacter sp. KEPCO-1 (Prokaryotes > Archaea > Methanobacteriota > Methanothermobacter)
Projected from a reference pathway through KEGG orthologs, so not all of it need apply to this organism.

Reaction sequence 1:
1. Pyruvate => (S)-2-Acetolactate. (S)-2-Acetolactate + CO2 <=> 2 Pyruvate (R00226, EC 2.2.1.6). Catalysed by acetolactate synthase I/II/III large subunit: FVF72_03605, FVF72_04380; acetolactate synthase I/III small subunit: ilvN (FVF72_04385).
2. (S)-2-Acetolactate <=> 3-Hydroxy-3-methyl-2-oxobutanoic acid (R05071, EC 1.1.1.86). Catalysed by ketol-acid reductoisomerase: ilvC (FVF72_04390).
3. 3-Hydroxy-3-methyl-2-oxobutanoic acid <=> (R)-2,3-Dihydroxy-3-methylbutanoate. (R)-2,3-Dihydroxy-3-methylbutanoate + NADP+ <=> 3-Hydroxy-3-methyl-2-oxobutanoic acid + NADPH + H+ (R04440, EC 1.1.1.86). Catalysed by ketol-acid reductoisomerase: ilvC.
- Alternative to steps 2-3: (S)-2-Acetolactate => (R)-2,3-Dihydroxy-3-methylbutanoate. (R)-2,3-Dihydroxy-3-methylbutanoate + NADP+ <=> (S)-2-Acetolactate + NADPH + H+ (R04439, EC 1.1.1.86). Catalysed by ketol-acid reductoisomerase: ilvC.
4. (R)-2,3-Dihydroxy-3-methylbutanoate => 3-Methyl-2-oxobutanoic acid. (R)-2,3-Dihydroxy-3-methylbutanoate <=> 3-Methyl-2-oxobutanoic acid + H2O (R04441, EC 4.2.1.9). Catalysed by dihydroxy-acid dehydratase: ilvD (FVF72_04355).
5. 3-Methyl-2-oxobutanoic acid => L-Valine. L-Valine + 2-Oxoglutarate <=> 3-Methyl-2-oxobutanoic acid + L-Glutamate (R01214, EC 2.6.1.42). Catalysed by branched-chain amino acid aminotransferase: ilvE (FVF72_04450).
6. New starting compound: 2-Oxobutanoate => (S)-2-Aceto-2-hydroxybutanoate. Pyruvate + 2-Oxobutanoate <=> (S)-2-Aceto-2-hydroxybutanoate + CO2 (R08648, EC 2.2.1.6). Catalysed by acetolactate synthase I/II/III large subunit: FVF72_03605, FVF72_04380; acetolactate synthase I/III small subunit: ilvN.
7. (S)-2-Aceto-2-hydroxybutanoate <=> (R)-3-Hydroxy-3-methyl-2-oxopentanoate (R05069, EC 1.1.1.86). Catalysed by ketol-acid reductoisomerase: ilvC.
8. (R)-3-Hydroxy-3-methyl-2-oxopentanoate <=> (R)-2,3-Dihydroxy-3-methylpentanoate. (R)-2,3-Dihydroxy-3-methylpentanoate + NADP+ <=> (R)-3-Hydroxy-3-methyl-2-oxopentanoate + NADPH + H+ (R05068, EC 1.1.1.86). Catalysed by ketol-acid reductoisomerase: ilvC.
9. (R)-2,3-Dihydroxy-3-methylpentanoate => (S)-3-Methyl-2-oxopentanoic acid. (R)-2,3-Dihydroxy-3-methylpentanoate <=> (S)-3-Methyl-2-oxopentanoic acid + H2O (R05070, EC 4.2.1.9). Catalysed by dihydroxy-acid dehydratase: ilvD.
10. (S)-3-Methyl-2-oxopentanoic acid => L-Isoleucine. L-Isoleucine + 2-Oxoglutarate <=> (S)-3-Methyl-2-oxopentanoic acid + L-Glutamate (R02199, EC 2.6.1.42). Catalysed by branched-chain amino acid aminotransferase: ilvE.

Reaction sequence 2:
1. Pyruvate => (R)-2-Methylmalate. Acetyl-CoA + Pyruvate + H2O <=> (R)-2-Methylmalate + CoA (R07399, EC 2.3.3.21). Catalysed by (R)-citramalate synthase: FVF72_07925.
2. (R)-2-Methylmalate => 2-Methylmaleate. (R)-2-Methylmalate <=> 2-Methylmaleate + H2O (R03896, EC 4.2.1.35). Catalysed by 3-isopropylmalate/(R)-2-methylmalate dehydratase large subunit: FVF72_04655; 3-isopropylmalate/(R)-2-methylmalate dehydratase small subunit: FVF72_04650.
3. 2-Methylmaleate => D-erythro-3-Methylmalate. 2-Methylmaleate + H2O <=> D-erythro-3-Methylmalate (R03898, EC 4.2.1.35). Catalysed by 3-isopropylmalate/(R)-2-methylmalate dehydratase large subunit: FVF72_04655; 3-isopropylmalate/(R)-2-methylmalate dehydratase small subunit: FVF72_04650.
4. D-erythro-3-Methylmalate => 2-Oxobutanoate. 2-Oxobutanoate + CO2 + NADH + H+ <=> D-erythro-3-Methylmalate + NAD+ (R00994, EC 1.1.1.85). Catalysed by 3-isopropylmalate dehydrogenase: FVF72_04645.

Reaction sequence 3:
1. 3-Methyl-2-oxobutanoic acid + Acetyl-CoA => alpha-Isopropylmalate. alpha-Isopropylmalate + CoA <=> Acetyl-CoA + 3-Methyl-2-oxobutanoic acid + H2O (R01213, EC 2.3.3.13). Catalysed by 2-isopropylmalate synthase: FVF72_04220.
2. alpha-Isopropylmalate <=> (2R,3S)-3-Isopropylmalate. alpha-Isopropylmalate <=> 2-Isopropylmaleate + H2O (R03968, EC 4.2.1.33). Catalysed by 3-isopropylmalate/(R)-2-methylmalate dehydratase large subunit: FVF72_04655; 3-isopropylmalate/(R)-2-methylmalate dehydratase small subunit: FVF72_04650. Then: (2R,3S)-3-Isopropylmalate <=> 2-Isopropylmaleate + H2O (R04001, EC 4.2.1.33). Catalysed by 3-isopropylmalate/(R)-2-methylmalate dehydratase large subunit: FVF72_04655; 3-isopropylmalate/(R)-2-methylmalate dehydratase small subunit: FVF72_04650.
3. (2R,3S)-3-Isopropylmalate => 4-Methyl-2-oxopentanoate. (2R,3S)-3-Isopropylmalate + NAD+ <=> (2S)-2-Isopropyl-3-oxosuccinate + NADH + H+ (R04426, EC 1.1.1.85). Catalysed by 3-isopropylmalate dehydrogenase: FVF72_04645. Then: 4-Methyl-2-oxopentanoate + CO2 <=> (2S)-2-Isopropyl-3-oxosuccinate (R01652). Non-enzymatic.

Further reactions:
- L-Leucine <=> 4-Methyl-2-oxopentanoate. L-Leucine + 2-Oxoglutarate <=> 4-Methyl-2-oxopentanoate + L-Glutamate (R01090, EC 2.6.1.42). Catalysed by branched-chain amino acid aminotransferase: ilvE.

Compounds on the reference map, across all species:
Pyruvate; Acetyl-CoA; 2-Oxobutanoate; L-Leucine; 3-Methyl-2-oxobutanoic acid; L-Valine; L-Threonine; 4-Methyl-2-oxopentanoate; L-Isoleucine; (S)-3-Methyl-2-oxopentanoic acid; 2-Methylmaleate; alpha-Isopropylmalate; (R)-2-Methylmalate; 2-Isopropylmaleate; 3-Hydroxy-3-methyl-2-oxobutanoic acid; (2S)-2-Isopropyl-3-oxosuccinate; (R)-2,3-Dihydroxy-3-methylbutanoate; (2R,3S)-3-Isopropylmalate; (S)-2-Aceto-2-hydroxybutanoate; (R)-2,3-Dihydroxy-3-methylpentanoate; (S)-2-Acetolactate; D-erythro-3-Methylmalate; (R)-3-Hydroxy-3-methyl-2-oxopentanoate

Name of this pathway: Valine, leucine and isoleucine biosynthesis - Methanothermobacter sp. KEPCO-1
KEGG pathway metk00290
Class: Metabolism > Amino acid metabolism

Modules complete in this genome:
- Valine/isoleucine biosynthesis, pyruvate => valine / 2-oxobutanoate => isoleucine (M00019)
- Isoleucine biosynthesis, pyruvate => 2-oxobutanoate (M00535)
- Leucine biosynthesis, 2-oxoisovalerate => 2-oxoisocaproate (M00432)

Related pathways:
- Glycine, serine and threonine metabolism; Valine, leucine and isoleucine degradation; Pyruvate metabolism
